One subsystem of Lactobacillus plantarum strain RI-113 (Tjmoutinho/Lactobacillus), a genome-scale metabolic model of Lactiplantibacillus plantarum: 21 reactions and 19 genes.
The model file names no subsystems; reactions are grouped by the subsystem or pathway that their identifiers have in BiGG, VMH, KEGG or MetaCyc, so a group may be only a fragment of its pathway.

reaction | equation | compartment | EC | gene rule | PMID
Creatinine iminohydrolase | H2O + H+ + Creatinine <-> NH3 + N-Methylhydantoin | cytosol | 3.5.4.1, 3.5.4.21 | 1590_._384_._peg_._1373 | -
1-Pyrroline-4-hydroxy-2-carboxylate aminohydrolase (decyclizing) | NH3 + 2,5-Dioxopentanoate -> H2O + H+ + 1-Pyrroline-4-hydroxy-2-carboxylate | cytosol | 3.5.4.22 | 1590_._384_._peg_._1375 | -
gamma-glutamyl-gamma aminobutyric acid dehydrogenase | H2O + NADP + gamma-glutamyl-gamma-butyraldehyde -> NADPH + 2 H+ + gamma-Glutamyl-GABA | cytosol | 1.2.1.- | 1590_._384_._peg_._479 | -
N2-Acetyl-L-ornithine:2-oxoglutarate aminotransferase | 2-Oxoglutarate + N-Acetylornithine <-> L-Glutamate + 2-Acetamido-5-oxopentanoate | cytosol | 2.6.1.11 | 1590_._384_._peg_._2241 | -
ATP:L-glutamate 5-phosphotransferase | ATP + L-Glutamate <-> ADP + L-Glutamyl 5-phosphate | cytosol | 2.7.2.11 | 1590_._384_._peg_._2675 | -
L-glutamate-5-semialdehyde:NADP+ 5-oxidoreductase (phosphorylating) | NADPH + H+ + L-Glutamyl 5-phosphate -> NADP + Phosphate + L-Glutamate5-semialdehyde | cytosol | 1.2.1.41 | 1590_._384_._peg_._2674 | -
L-glutamate 5-semialdehyde dehydratase (spontaneous) | L-Glutamate5-semialdehyde -> H2O + H+ + 1-Pyrroline-5-carboxylate | cytosol | - | - | -
L-Proline:NADP+ 5-oxidoreductase | NADP + L-Proline <-> NADPH + 2 H+ + 1-Pyrroline-5-carboxylate | cytosol | 1.5.1.2 | 1590_._384_._peg_._2213 | -
L-Proline:NAD+ 5-oxidoreductase | NAD + L-Proline <-> NADH + 2 H+ + 1-Pyrroline-5-carboxylate | cytosol | 1.5.1.2 | 1590_._384_._peg_._2213 | -
Acetyl-CoA:L-glutamate N-acetyltransferase | Acetyl-CoA + L-Glutamate -> CoA + H+ + N-Acetyl-L-glutamate | cytosol | 2.3.1.1 | 1590_._384_._peg_._2243 | -
N2-Acetyl-L-ornithine:L-glutamate N-acetyltransferase | L-Glutamate + N-Acetylornithine <-> Ornithine + N-Acetyl-L-glutamate | cytosol | 2.3.1.35 | 1590_._384_._peg_._2243 | -
L-ornithine carboxy-lyase (putrescine-forming) | Ornithine + H+ -> CO2 + Putrescine | cytosol | 4.1.1.17 | 1590_._384_._peg_._1150 | -
L-Arginine:4-aminobutanoate amidinotransferase | L-Arginine + GABA <-> Ornithine + 4-Guanidinobutanoate | cytosol | 2.1.4.1 | 1590_._384_._peg_._2821 | -
Carbamoyl-phosphate:L-ornithine carbamoyltransferase | Ornithine + Carbamoylphosphate -> Phosphate + H+ + Citrulline | cytosol | 2.1.3.3 | 1590_._384_._peg_._2240 | -
ATP:N-acetyl-L-glutamate 5-phosphotransferase | ATP + N-Acetyl-L-glutamate <-> ADP + n-acetylglutamyl-phosphate | cytosol | 2.7.2.8 | 1590_._384_._peg_._2242 or 1590_._384_._peg_._2242 | -
N-acetyl-L-glutamate-5-semialdehyde:NADP+ 5-oxidoreductase (phosphrylating) | NADPH + H+ + n-acetylglutamyl-phosphate -> NADP + Phosphate + 2-Acetamido-5-oxopentanoate | cytosol | 1.2.1.38 | 1590_._384_._peg_._2244 | -
4-Guanidinobutanamide amidohydrolase | H2O + 4-Guanidinobutanamide -> NH3 + 4-Guanidinobutanoate | cytosol | 3.5.1.4 | 1590_._384_._peg_._2318 | -
carbamoyl-phosphate:N2-acetyl-L-ornithine carbamoyltransferase | Carbamoylphosphate + N-Acetylornithine -> Phosphate + H+ + N-Acetyl-L-citrulline | cytosol | 2.1.3.9 | 1590_._384_._peg_._1695 or 1590_._384_._peg_._2822 or 1590_._384_._peg_._3287 or 1590_._384_._peg_._4 | -
4-Aminobutyraldehyde:NAD+ oxidoreductase | H2O + NADP + 4-Aminobutanal -> NADPH + 2 H+ + GABA | cytosol | 1.2.1.3 | 1590_._384_._peg_._2649 | -
4-aminobutanal:NAD+ 1-oxidoreductase | H2O + NAD + 4-Aminobutanal -> NADH + 2 H+ + GABA | cytosol | 1.2.1.-, 1.2.1.19, 1.2.1.3 | 1590_._384_._peg_._2649 or 1590_._384_._peg_._479 | -
rxn05126 | H2O + NAD + gamma-glutamyl-gamma-butyraldehyde -> NADH + 2 H+ + gamma-Glutamyl-GABA | cytosol | 1.2.1.- | 1590_._384_._peg_._479 | -

Subsystem: Arginine and proline metabolism